Pathway: Microbial metabolism in diverse environments - Lysinibacillus agricola (part 1 of 2)
KEGG pathway lagr01120
Organism: Lysinibacillus agricola (Prokaryotes > Bacteria > Bacilli > Lysinibacillus)
Genes are placed on KEGG's reference pathway by orthology. The organism may not use every step.
Class: Pathway map

[Methylcitrate cycle (module M00982, complete in this genome)]
(1) Oxaloacetate + Propanoyl-CoA <=> 2-Methylcitrate. 2-Methylcitrate + CoA <=> Propanoyl-CoA + Oxaloacetate + H2O (R00931, EC 2.3.3.5). Catalysed by 2-methylcitrate synthase: citZ (FJQ98_21595).
(2) 2-Methylcitrate <=> 2-Methyl-trans-aconitate. Reaction R11263. No gene is listed for this step.
(3) 2-Methyl-trans-aconitate <=> (Z)-But-2-ene-1,2,3-tricarboxylate. Reaction R11264. No gene is listed for this step.
- Alternative to steps 2-3: 2-Methylcitrate <=> (Z)-But-2-ene-1,2,3-tricarboxylate. 2-Methylcitrate <=> (Z)-But-2-ene-1,2,3-tricarboxylate + H2O (R04424, EC 4.2.1.79). Catalysed by 2-methylcitrate dehydratase: prpD (FJQ98_13325).
(4) (Z)-But-2-ene-1,2,3-tricarboxylate <=> (2S,3R)-3-Hydroxybutane-1,2,3-tricarboxylate. (2S,3R)-3-Hydroxybutane-1,2,3-tricarboxylate <=> (Z)-But-2-ene-1,2,3-tricarboxylate + H2O (R04425, EC 4.2.1.99). Catalysed by aconitate hydratase A / 2-methylisocitrate dehydratase: acnA (FJQ98_13995).
(5) (2S,3R)-3-Hydroxybutane-1,2,3-tricarboxylate <=> Succinate. (2S,3R)-3-Hydroxybutane-1,2,3-tricarboxylate <=> Pyruvate + Succinate (R00409, EC 4.1.3.30). Catalysed by isocitrate/methylisocitrate lyase: aceA (FJQ98_00650); methylisocitrate lyase: prpB (FJQ98_13330).
(6) Succinate <=> Fumarate. Quinone + Succinate <=> Hydroquinone + Fumarate (R02164, EC 1.3.5.1). Catalysed by succinate dehydrogenase flavoprotein subunit: sdhA (FJQ98_21255); succinate dehydrogenase iron-sulfur subunit: sdhB (FJQ98_21250); succinate dehydrogenase cytochrome b subunit: FJQ98_21260.
(7) Fumarate <=> (S)-Malate. (S)-Malate <=> Fumarate + H2O (R01082, EC 4.2.1.2). Catalysed by fumarate hydratase, class I: FJQ98_22710; fumarate hydratase, class II: fumC (FJQ98_10785).
(8) (S)-Malate <=> Oxaloacetate. (S)-Malate + NAD+ <=> Oxaloacetate + NADH + H+ (R00342, EC 1.1.1.37). Catalysed by malate dehydrogenase: mdh (FJQ98_09140), mdh (FJQ98_21585). Alternatively: (S)-Malate + Quinone <=> Oxaloacetate + Hydroquinone (R00361, EC 1.1.5.4). Catalysed by malate dehydrogenase (quinone): FJQ98_26200.

[Pentose phosphate pathway, non-oxidative phase, fructose-6P => ribose-5P (module M00007, complete in this genome)]
(1) D-Fructose 6-phosphate + D-Glyceraldehyde 3-phosphate <=> D-Erythrose 4-phosphate + D-Xylulose 5-phosphate (R01067, EC 2.2.1.1). Catalysed by transketolase: tkt (FJQ98_06950).
(2) D-Erythrose 4-phosphate + D-Fructose 6-phosphate <=> Sedoheptulose 7-phosphate + D-Glyceraldehyde 3-phosphate. Sedoheptulose 7-phosphate + D-Glyceraldehyde 3-phosphate <=> D-Erythrose 4-phosphate + D-Fructose 6-phosphate (R08575, EC 2.2.1.2). Catalysed by transaldolase: fsa (FJQ98_03490).
(3) Sedoheptulose 7-phosphate + D-Glyceraldehyde 3-phosphate <=> D-Ribose 5-phosphate + D-Xylulose 5-phosphate (R01641, EC 2.2.1.1). Catalysed by transketolase: tkt.
(4) D-Xylulose 5-phosphate <=> D-Ribulose 5-phosphate. D-Ribulose 5-phosphate <=> D-Xylulose 5-phosphate (R01529, EC 5.1.3.1). Catalysed by ribulose-phosphate 3-epimerase: FJQ98_05855.
(5) D-Ribulose 5-phosphate <=> D-Ribose 5-phosphate. D-Ribose 5-phosphate <=> D-Ribulose 5-phosphate (R01056, EC 5.3.1.6). Catalysed by ribose 5-phosphate isomerase B: rpiB (FJQ98_03570).

[Reductive citrate cycle (Arnon-Buchanan cycle) (module M00173, partly present)]
(1) Acetyl-CoA <=> Pyruvate. 2 Reduced ferredoxin + Acetyl-CoA + CO2 + 2 H+ <=> 2 Oxidized ferredoxin + Pyruvate + CoA (R01196, EC 1.2.7.11). Catalysed by 2-oxoglutarate/2-oxoacid ferredoxin oxidoreductase subunit alpha: FJQ98_06565; 2-oxoglutarate/2-oxoacid ferredoxin oxidoreductase subunit beta: FJQ98_06570.
(2) Pyruvate <=> Phosphoenolpyruvate. Reaction R00199 or R00206. No gene is listed for this step.
(3) Phosphoenolpyruvate <=> Oxaloacetate. Reaction R00345. No gene is listed for this step.
- Alternative to steps 2-3: Pyruvate <=> Oxaloacetate. ATP + Pyruvate + HCO3- <=> ADP + Orthophosphate + Oxaloacetate (R00344, EC 6.4.1.1). Catalysed by pyruvate carboxylase: pyc (FJQ98_05345).
(4) Oxaloacetate <=> (S)-Malate. Reaction R00342 (mdh), as in step 8 of module M00982.
(5) (S)-Malate <=> Fumarate. Reaction R01082 (FJQ98_22710, fumC), as in step 7 of module M00982.
(6) Fumarate <=> Succinate. Reaction R02164 (sdhA, sdhB, FJQ98_21260), as in step 6 of module M00982.
(7) Succinate <=> Succinyl-CoA. ATP + Succinate + CoA <=> ADP + Orthophosphate + Succinyl-CoA (R00405, EC 6.2.1.5). Catalysed by succinyl-CoA synthetase alpha subunit: sucD (FJQ98_06040); succinyl-CoA synthetase beta subunit: sucC (FJQ98_06035).
(8) Succinyl-CoA <=> 2-Oxoglutarate. 2 Reduced ferredoxin + Succinyl-CoA + CO2 + 2 H+ <=> 2 Oxidized ferredoxin + 2-Oxoglutarate + CoA (R01197, EC 1.2.7.11, 1.2.7.3). Catalysed by 2-oxoglutarate/2-oxoacid ferredoxin oxidoreductase subunit alpha: FJQ98_06565; 2-oxoglutarate/2-oxoacid ferredoxin oxidoreductase subunit beta: FJQ98_06570.
(9) 2-Oxoglutarate <=> Isocitrate. Isocitrate + NADP+ <=> 2-Oxoglutarate + CO2 + NADPH + H+ (R00267, EC 1.1.1.42). Catalysed by isocitrate dehydrogenase: icd (FJQ98_21590).
(10) Isocitrate <=> cis-Aconitate. Isocitrate <=> cis-Aconitate + H2O (R01900, EC 4.2.1.3). Catalysed by aconitate hydratase: acnA.
(11) cis-Aconitate <=> Citrate. Citrate <=> cis-Aconitate + H2O (R01325, EC 4.2.1.3). Catalysed by aconitate hydratase: acnA.
(12) Citrate <=> (3S)-Citryl-CoA. Reaction R01322. No gene is listed for this step.
(13) (3S)-Citryl-CoA <=> Oxaloacetate + Acetyl-CoA. Reaction R00354. No gene is listed for this step.

[Reductive pentose phosphate cycle (Calvin cycle) (module M00165, partly present)]
(1) CO2 + D-Ribulose 1,5-bisphosphate <=> 3-Phospho-D-glycerate. Reaction R00024. No gene is listed for this step.
(2) 3-Phospho-D-glycerate <=> 3-Phospho-D-glyceroyl phosphate. Reaction R01512. No gene is listed for this step.
(3) 3-Phospho-D-glyceroyl phosphate <=> D-Glyceraldehyde 3-phosphate. D-Glyceraldehyde 3-phosphate + Orthophosphate + NAD+ <=> 3-Phospho-D-glyceroyl phosphate + NADH + H+ (R01061, EC 1.2.1.59). Catalysed by glyceraldehyde-3-phosphate dehydrogenase (NAD(P)+) (phosphorylating): FJQ98_21525. Alternatively: D-Glyceraldehyde 3-phosphate + Orthophosphate + NADP+ <=> 3-Phospho-D-glyceroyl phosphate + NADPH + H+ (R01063, EC 1.2.1.59). Catalysed by glyceraldehyde-3-phosphate dehydrogenase (NAD(P)+) (phosphorylating): FJQ98_21525.
(4) D-Glyceraldehyde 3-phosphate <=> Glycerone phosphate. Reaction R01015. No gene is listed for this step.
(5) D-Glyceraldehyde 3-phosphate + Glycerone phosphate <=> D-Fructose 1,6-bisphosphate. D-Fructose 1,6-bisphosphate <=> Glycerone phosphate + D-Glyceraldehyde 3-phosphate (R01068, EC 4.1.2.13). Catalysed by fructose-bisphosphate aldolase, class II: FJQ98_03485.
(6) D-Fructose 1,6-bisphosphate <=> D-Fructose 6-phosphate. D-Fructose 1,6-bisphosphate + H2O <=> D-Fructose 6-phosphate + Orthophosphate (R00762, EC 3.1.3.11). Catalysed by fructose-1,6-bisphosphatase II: glpX (FJQ98_03500).
(7) D-Fructose 6-phosphate + D-Glyceraldehyde 3-phosphate <=> D-Erythrose 4-phosphate + D-Xylulose 5-phosphate. Reaction R01067 (tkt), as in step 1 of module M00007.
(8) D-Erythrose 4-phosphate + Glycerone phosphate <=> Sedoheptulose 1,7-bisphosphate. Sedoheptulose 1,7-bisphosphate <=> Glycerone phosphate + D-Erythrose 4-phosphate (R01829, EC 4.1.2.13). Catalysed by fructose-bisphosphate aldolase, class II: FJQ98_03485.
(9) From the product of step 7: D-Erythrose 4-phosphate + D-Fructose 6-phosphate <=> Sedoheptulose 7-phosphate + D-Glyceraldehyde 3-phosphate. Reaction R08575 (fsa), as in step 2 of module M00007.
(10) From the product of step 8: Sedoheptulose 1,7-bisphosphate <=> Sedoheptulose 7-phosphate. Reaction R01845. No gene is listed for this step.
(11) Sedoheptulose 7-phosphate + D-Glyceraldehyde 3-phosphate <=> D-Ribose 5-phosphate + D-Xylulose 5-phosphate. Reaction R01641 (tkt), as in step 3 of module M00007.
(12) D-Ribose 5-phosphate <=> D-Ribulose 5-phosphate. Reaction R01056 (rpiB), as in step 5 of module M00007.
(13) From the product of step 11: D-Xylulose 5-phosphate <=> D-Ribulose 5-phosphate. Reaction R01529 (FJQ98_05855), as in step 4 of module M00007.
(14) D-Ribulose 5-phosphate <=> D-Ribulose 1,5-bisphosphate. Reaction R01523. No gene is listed for this step.

[Pentose phosphate pathway (Pentose phosphate cycle) (module M00004, partly present)]
(1) beta-D-Glucose 6-phosphate <=> D-Glucono-1,5-lactone 6-phosphate. Reaction R02736 or R10907. No gene is listed for this step.
(2) D-Glucono-1,5-lactone 6-phosphate <=> 6-Phospho-D-gluconate. Reaction R02035. No gene is listed for this step.
(3) 6-Phospho-D-gluconate <=> D-Ribulose 5-phosphate. Reaction R01528 or R10221. No gene is listed for this step.
(4) D-Ribulose 5-phosphate <=> D-Xylulose 5-phosphate. Reaction R01529 (FJQ98_05855), as in step 4 of module M00007.
(5) From the product of step 3: D-Ribulose 5-phosphate <=> D-Ribose 5-phosphate. Reaction R01056 (rpiB), as in step 5 of module M00007.
(6) D-Ribose 5-phosphate + D-Xylulose 5-phosphate <=> Sedoheptulose 7-phosphate + D-Glyceraldehyde 3-phosphate. Reaction R01641 (tkt), as in step 3 of module M00007.
(7) Sedoheptulose 7-phosphate + D-Glyceraldehyde 3-phosphate <=> D-Erythrose 4-phosphate + D-Fructose 6-phosphate. Reaction R08575 (fsa), as in step 2 of module M00007.
(8) D-Erythrose 4-phosphate + D-Xylulose 5-phosphate <=> D-Fructose 6-phosphate + D-Glyceraldehyde 3-phosphate. Reaction R01067 (tkt), as in step 1 of module M00007.
(9) D-Fructose 6-phosphate <=> alpha-D-Glucose 6-phosphate. alpha-D-Glucose 6-phosphate <=> D-Fructose 6-phosphate (R13199, EC 5.3.1.9). Catalysed by glucose-6-phosphate isomerase: FJQ98_04170; glucose-6-phosphate isomerase, archaeal: FJQ98_07340.
(10) alpha-D-Glucose 6-phosphate <=> beta-D-Glucose 6-phosphate (R02739, EC 5.3.1.9). Catalysed by glucose-6-phosphate isomerase: FJQ98_04170; glucose-6-phosphate isomerase, archaeal: FJQ98_07340.

[Semi-phosphorylative Entner-Doudoroff pathway, gluconate => glycerate-3P (module M00308, partly present)]
(1) D-Gluconic acid <=> 2-Dehydro-3-deoxy-D-gluconate. Reaction R01538. No gene is listed for this step.
(2) 2-Dehydro-3-deoxy-D-gluconate <=> 2-Dehydro-3-deoxy-6-phospho-D-gluconate. ATP + 2-Dehydro-3-deoxy-D-gluconate <=> ADP + 2-Dehydro-3-deoxy-6-phospho-D-gluconate (R01541, EC 2.7.1.45). Catalysed by 2-dehydro-3-deoxygluconokinase: FJQ98_25100.
(3) 2-Dehydro-3-deoxy-6-phospho-D-gluconate <=> D-Glyceraldehyde 3-phosphate + Pyruvate (R05605, EC 4.1.2.14). Catalysed by 2-dehydro-3-deoxyphosphogluconate aldolase / (4S)-4-hydroxy-2-oxoglutarate aldolase: FJQ98_07345, FJQ98_10060, FJQ98_25095.
(4) D-Glyceraldehyde 3-phosphate <=> 3-Phospho-D-glyceroyl phosphate. Reaction R01061 (FJQ98_21525), as in step 3 of module M00165. Alternatively: Reaction R01063 (FJQ98_21525), as in step 3 of module M00165.
(5) 3-Phospho-D-glyceroyl phosphate <=> 3-Phospho-D-glycerate. Reaction R01512. No gene is listed for this step.

[Formaldehyde assimilation, ribulose monophosphate pathway (module M00345, partly present)]
(1) D-Ribulose 5-phosphate + Formaldehyde <=> D-arabino-Hex-3-ulose 6-phosphate (R05338, EC 4.1.2.43). Catalysed by 3-hexulose-6-phosphate synthase: FJQ98_01550.
(2) D-arabino-Hex-3-ulose 6-phosphate <=> D-Fructose 6-phosphate. Reaction R05339. No gene is listed for this step.
(3) D-Fructose 6-phosphate <=> D-Fructose 1,6-bisphosphate. ATP + D-Fructose 6-phosphate <=> ADP + D-Fructose 1,6-bisphosphate (R00756, EC 2.7.1.11). Catalysed by 6-phosphofructokinase 1: pfkA (FJQ98_21615).
(4) D-Fructose 1,6-bisphosphate <=> D-Glyceraldehyde 3-phosphate. Reaction R01068 (FJQ98_03485), as in step 5 of module M00165.

[Further reactions]
- Acetyl-CoA <=> Malonyl-CoA. ATP + Acetyl-CoA + HCO3- <=> ADP + Orthophosphate + Malonyl-CoA (R00742, EC 6.4.1.2). Catalysed by acetyl-CoA carboxylase, biotin carboxylase subunit: FJQ98_02655, accC (FJQ98_18110); acetyl-CoA carboxylase carboxyl transferase subunit alpha: FJQ98_13665, FJQ98_21620; acetyl-CoA carboxylase carboxyl transferase subunit beta: FJQ98_13660, FJQ98_21625; acetyl-CoA carboxylase biotin carboxyl carrier protein: FJQ98_02665, accB (FJQ98_18115).
- Propanoyl-CoA <=> (S)-Methylmalonyl-CoA. ATP + Propanoyl-CoA + HCO3- <=> ADP + Orthophosphate + (S)-Methylmalonyl-CoA (R01859, EC 6.4.1.3). Catalysed by propionyl-CoA carboxylase beta subunit: FJQ98_17895.
- (S)-Methylmalonyl-CoA <=> (R)-Methylmalonyl-CoA. (R)-Methylmalonyl-CoA <=> (S)-Methylmalonyl-CoA (R02765, EC 5.1.99.1). Catalysed by methylmalonyl-CoA/ethylmalonyl-CoA epimerase: mce (FJQ98_17900).
- (R)-Methylmalonyl-CoA <=> Succinyl-CoA (R00833, EC 5.4.99.2). Catalysed by methylmalonyl-CoA mutase: scpA (FJQ98_17930), FJQ98_17935.
- Crotonoyl-CoA <=> (S)-3-Hydroxybutanoyl-CoA. (S)-3-Hydroxybutanoyl-CoA <=> Crotonoyl-CoA + H2O (R03026, EC 4.2.1.17). Catalysed by enoyl-CoA hydratase: FJQ98_13340, FJQ98_21305.
- Acetoacetyl-CoA <=> Acetyl-CoA. 2 Acetyl-CoA <=> CoA + Acetoacetyl-CoA (R00238, EC 2.3.1.16, 2.3.1.9). Catalysed by acetyl-CoA C-acetyltransferase: FJQ98_03430, FJQ98_07025; acetyl-CoA acyltransferase: FJQ98_08430.
- 2-Hydroxymuconate <=> gamma-Oxalocrotonate (R03966, EC 5.3.2.6). Catalysed by 4-oxalocrotonate tautomerase: FJQ98_03320.
- Acetaldehyde <=> Acetyl-CoA. Acetaldehyde + CoA + NAD+ <=> Acetyl-CoA + NADH + H+ (R00228, EC 1.2.1.10). Catalysed by acetaldehyde dehydrogenase (acetylating): FJQ98_09110.
- 2-Hydroxy-5-methyl-cis,cis-muconate <=> 2-Oxo-5-methyl-cis-muconate (R05389, EC 5.3.2.6). Catalysed by 4-oxalocrotonate tautomerase: FJQ98_03320.
- (R)-3-Hydroxybutanoyl-CoA <=> Crotonoyl-CoA. (R)-3-Hydroxybutanoyl-CoA <=> Crotonoyl-CoA + H2O (R03027, EC 4.2.1.55). Catalysed by 3-hydroxybutyryl-CoA dehydratase: FJQ98_21580.
- (2S)-Ethylmalonyl-CoA <=> (2R)-Ethylmalonyl-CoA (R09979, EC 5.1.99.1). Catalysed by methylmalonyl-CoA/ethylmalonyl-CoA epimerase: mce.
- Oxaloacetate + Acetyl-CoA <=> Citrate. Citrate + CoA <=> Acetyl-CoA + H2O + Oxaloacetate (R00351, EC 2.3.3.1, 2.3.3.5). Catalysed by citrate synthase: mmgD (FJQ98_13320), citZ.
- Isocitrate <=> Oxalosuccinate. Isocitrate + NADP+ <=> Oxalosuccinate + NADPH + H+ (R01899, EC 1.1.1.42). Catalysed by isocitrate dehydrogenase: icd.
- Oxalosuccinate <=> 2-Oxoglutarate. Oxalosuccinate <=> 2-Oxoglutarate + CO2 (R00268, EC 1.1.1.42). Catalysed by isocitrate dehydrogenase: icd.
- 2-Oxoglutarate <=> L-Glutamate. L-Glutamate + NADP+ + H2O <=> 2-Oxoglutarate + Ammonia + NADPH + H+ (R00248, EC 1.4.1.3, 1.4.1.4). Catalysed by glutamate dehydrogenase (NAD(P)+): FJQ98_13560; glutamate dehydrogenase (NADP+): gdhA (FJQ98_09325).
- 5-Oxopentanoate <=> Glutarate. 5-Oxopentanoate + NAD+ + H2O <=> Glutarate + NADH + H+ (R02401, EC 1.2.1.20). Catalysed by succinate-semialdehyde dehydrogenase / glutarate-semialdehyde dehydrogenase: FJQ98_17645.
- L-Lysine <=> D-Lysine (R00460, EC 5.1.1.10). Catalysed by amino-acid racemase: FJQ98_10025.
- Glycine <=> L-Serine. 5,10-Methylenetetrahydrofolate + Glycine + H2O <=> Tetrahydrofolate + L-Serine (R00945, EC 2.1.2.1). Catalysed by glycine hydroxymethyltransferase: FJQ98_03580, FJQ98_23015.
- Hydroxypyruvate <=> D-Glycerate. D-Glycerate + NAD+ <=> Hydroxypyruvate + NADH + H+ (R01388, EC 1.1.1.26). Catalysed by glyoxylate reductase: FJQ98_02185.
- (3S)-3-Hydroxyadipyl-CoA <=> 3-Oxoadipyl-CoA. (3S)-3-Hydroxyadipyl-CoA + NAD+ <=> 3-Oxoadipyl-CoA + NADH + H+ (R06941, EC 1.1.1.157). Catalysed by 3-hydroxybutyryl-CoA dehydrogenase: FJQ98_03435.
- 3-Oxoadipyl-CoA <=> Succinyl-CoA. Succinyl-CoA + Acetyl-CoA <=> CoA + 3-Oxoadipyl-CoA (R00829, EC 2.3.1.16). Catalysed by acetyl-CoA acyltransferase: FJQ98_08430.
- Acetyl phosphate <=> Acetyl-CoA. Acetyl-CoA + Orthophosphate <=> CoA + Acetyl phosphate (R00230, EC 2.3.1.8). Catalysed by putative phosphotransacetylase: FJQ98_09120, FJQ98_09125.
- Acetate <=> Acetyl-CoA. ATP + Acetate + CoA <=> AMP + Diphosphate + Acetyl-CoA (R00235, EC 6.2.1.1). Catalysed by acetyl-CoA synthetase: FJQ98_21725, acsA (FJQ98_21895), FJQ98_25370.
- Formate + Tetrahydrofolate <=> 10-Formyltetrahydrofolate. Tetrahydrofolate + Formate + ATP <=> ADP + Orthophosphate + 10-Formyltetrahydrofolate (R00943, EC 6.3.4.3). Catalysed by formate--tetrahydrofolate ligase: FJQ98_09570.
- 10-Formyltetrahydrofolate <=> 5,10-Methenyltetrahydrofolate. 5,10-Methenyltetrahydrofolate + H2O <=> 10-Formyltetrahydrofolate + H+ (R01655, EC 3.5.4.9). Catalysed by methylenetetrahydrofolate dehydrogenase (NADP+) / methenyltetrahydrofolate cyclohydrolase: folD (FJQ98_18075).
- 5,10-Methenyltetrahydrofolate <=> 5,10-Methylenetetrahydrofolate. 5,10-Methylenetetrahydrofolate + NADP+ <=> 5,10-Methenyltetrahydrofolate + NADPH (R01220, EC 1.5.1.5). Catalysed by methylenetetrahydrofolate dehydrogenase (NADP+) / methenyltetrahydrofolate cyclohydrolase: folD.
- 5,10-Methylenetetrahydrofolate <=> 5-Methyltetrahydrofolate. 5-Methyltetrahydrofolate + NAD+ <=> 5,10-Methylenetetrahydrofolate + NADH + H+ (R07168, EC 1.5.1.54). Catalysed by methionine synthase / methylenetetrahydrofolate reductase (NADH): FJQ98_23375.
- (2R)-3-Sulfolactate <=> 3-Sulfopyruvate. (2R)-3-Sulfolactate + NAD+ <=> 3-Sulfopyruvate + NADH + H+ (R07136, EC 1.1.1.37). Catalysed by malate dehydrogenase: mdh.
- L-Aspartate <=> 4-Phospho-L-aspartate. ATP + L-Aspartate <=> ADP + 4-Phospho-L-aspartate (R00480, EC 2.7.2.4). Catalysed by aspartate kinase: FJQ98_11490, FJQ98_21275.
- 4-Phospho-L-aspartate <=> L-Aspartate 4-semialdehyde. L-Aspartate 4-semialdehyde + Orthophosphate + NADP+ <=> 4-Phospho-L-aspartate + NADPH + H+ (R02291, EC 1.2.1.11). Catalysed by aspartate-semialdehyde dehydrogenase: FJQ98_06410.
- Ascorbate <=> L-Ascorbate 6-phosphate. Protein N(pi)-phospho-L-histidine + Ascorbate <=> Protein histidine + L-Ascorbate 6-phosphate (R07671, EC 2.7.1.194). Catalysed by ascorbate PTS system EIIA or EIIAB component: FJQ98_10040; ascorbate PTS system EIIB component: FJQ98_10045; ascorbate PTS system EIIC component: FJQ98_10050.
- 3-Oxopropanoate <=> Acetyl-CoA. 3-Oxopropanoate + CoA + NAD+ <=> Acetyl-CoA + CO2 + NADH + H+ (R00705, EC 1.2.1.18, 1.2.1.27). Catalysed by malonate-semialdehyde dehydrogenase (acetylating) / methylmalonate-semialdehyde dehydrogenase: FJQ98_03090, FJQ98_04945.
- 3-Oxopropanoate <=> Acetyl-CoA. 3-Oxopropanoate + CoA + NADP+ <=> Acetyl-CoA + CO2 + NADPH + H+ (R00706, EC 1.2.1.18). Catalysed by malonate-semialdehyde dehydrogenase (acetylating) / methylmalonate-semialdehyde dehydrogenase: FJQ98_03090, FJQ98_04945.
- Oxaloacetate <=> Phosphoenolpyruvate. ATP + Oxaloacetate <=> ADP + Phosphoenolpyruvate + CO2 (R00341, EC 4.1.1.49). Catalysed by phosphoenolpyruvate carboxykinase (ATP): pckA (FJQ98_22145).
